Pantothenate and CoA biosynthesis in Ligilactobacillus salivarius
Subsystem of Lactobacillus salivarius strain KLA003 (Tjmoutinho/Lactobacillus), a genome-scale metabolic model of Ligilactobacillus salivarius. It holds 11 reactions and 6 genes.
The model file names no subsystems; reactions are grouped by the subsystem or pathway that their identifiers have in BiGG, VMH, KEGG or MetaCyc, so a group may be only a fragment of its pathway.

1. ATP:pantothenate 4'-phosphotransferase (rxn12510_c), EC 2.7.1.33
   ATP + PAN <=> ADP + H+ + 4-phosphopantothenate  (cytosol)
   Genes: 1624__SBML_DOTSSBML_DOT__peg_._1212 or 1624__SBML_DOTSSBML_DOT__peg_._1212

2. (R)-4'-Phosphopantothenate:L-cysteine ligase (rxn09177_c), EC 6.3.2.5
   CTP + L-Cysteine + 4-phosphopantothenate => PPi + CMP + 2 H+ + (R)-4'-Phosphopantothenoyl-L-cysteine  (cytosol)
   Genes: 1624__SBML_DOTSSBML_DOT__peg_._1775

3. ATP:pantothenate 4'-phosphotransferase (rxn03047_c), EC 2.7.1.33
   ATP + N-Pantothenoylcysteine <=> ADP + H+ + (R)-4'-Phosphopantothenoyl-L-cysteine  (cytosol)
   Genes: 1624__SBML_DOTSSBML_DOT__peg_._1212

4. N-[(R)-4'-Phosphopantothenoyl]-L-cysteine carboxy-lyase (rxn02341_c), EC 4.1.1.36
   H+ + (R)-4'-Phosphopantothenoyl-L-cysteine => CO2 + Phosphopantetheine  (cytosol)
   Genes: 1624__SBML_DOTSSBML_DOT__peg_._1775 and 1624__SBML_DOTSSBML_DOT__peg_._1775

5. ATP:pantetheine-4'-phosphate adenylyltransferase (rxn02175_c), EC 2.7.7.3
   ATP + Phosphopantetheine <=> PPi + Dephospho-CoA  (cytosol)
   Genes: 1624__SBML_DOTSSBML_DOT__peg_._1825

6. ATP:dephospho-CoA 3'-phosphotransferase (rxn00100_c), EC 2.7.1.24
   ATP + Dephospho-CoA => ADP + CoA + H+  (cytosol)
   Genes: 1624__SBML_DOTSSBML_DOT__peg_._1513

7. ATP:pantothenate 4'-phosphotransferase (rxn02128_c), EC 2.7.1.33, 2.7.1.34
   ATP + Pantetheine <=> ADP + H+ + Phosphopantetheine  (cytosol)
   Genes: 1624__SBML_DOTSSBML_DOT__peg_._1212

8. (R)-4'-Phosphopantothenate:L-cysteine ligase (rxn12512_c), EC 6.3.2.5, 6.3.2.51
   ATP + L-Cysteine + 4-phosphopantothenate => PPi + AMP + 2 H+ + (R)-4'-Phosphopantothenoyl-L-cysteine  (cytosol)
   Genes: 1624__SBML_DOTSSBML_DOT__peg_._1775

9. (R)-Pantoate:NADP+ 2-oxidoreductase (rxn01790_c), EC 1.1.1.169
   NADP + Pantoate <=> NADPH + H+ + 2-Dehydropantoate  (cytosol)
   Genes: 1624__SBML_DOTSSBML_DOT__peg_._2079 or 1624__SBML_DOTSSBML_DOT__peg_._2079

10. 5,10-Methylenetetrahydrofolate:3-methyl-2-oxobutanoate hydroxymethyltransferase (rxn00912_c), EC 2.1.2.11
   H2O + 3-Methyl-2-oxobutanoate + 5-10-Methylenetetrahydrofolate <=> Tetrahydrofolate + 2-Dehydropantoate  (cytosol)
   Genes: 1624__SBML_DOTSSBML_DOT__peg_._1834

11. CoA:apo-[acyl-carrier-protein] pantetheinephosphotransferase (rxn06023_c), EC 2.7.8.-, 2.7.8.7
   CoA + apo-ACP => Adenosine 3-5-bisphosphate + ACP  (cytosol)

Genes: 1624__SBML_DOTSSBML_DOT__peg_._1775, 1624__SBML_DOTSSBML_DOT__peg_._1513, 1624__SBML_DOTSSBML_DOT__peg_._1825, 1624__SBML_DOTSSBML_DOT__peg_._1212, 1624__SBML_DOTSSBML_DOT__peg_._2079, 1624__SBML_DOTSSBML_DOT__peg_._1834